Methionine Metabolism in Methanosarcina barkeri str. Fusaro
Subsystem of Methanosarcina barkeri str. Fusaro (matthiaskoenig/cy3sbml), a genome-scale metabolic model of Methanosarcina barkeri str. Fusaro. It holds 7 reactions.
The model file names no subsystems; reactions are grouped by the subsystem or pathway that their identifiers have in BiGG, VMH, KEGG or MetaCyc, so a group may be only a fragment of its pathway.

- Acetyl-CoA + L-Homoserine ⇌ M O Acetyl L homoserine - + CoA in the cytosol. R homoserine O trans - acetylase (EC 2.3.1.31), no gene assigned.
- M O Acetyl L homoserine - + Hydrogen sulfide → Acetate + L-Homocysteine + H+ in the cytosol. R O - acetylhomoserine-thiol-lyase (EC 2.5.1.49), no gene assigned.
- H2O + S-Adenosyl-L-homocysteine ⇌ L-Homocysteine + Adenosine in the cytosol. R - adenosylhomocysteinase (EC 3.3.1.1), no gene assigned.
- L-Homocysteine + 5-Methyltetrahydrofolate → H+ + L-Methionine + 5,6,7,8-Tetrahydrofolate in the cytosol. methionine synthase (EC 2.1.1.13), no gene assigned.
- H2O + ATP + L-Methionine → Diphosphate + Phosphate + S-Adenosyl-L-methionine in the cytosol. methionine adenosyltransferase (EC 2.5.1.6), no gene assigned.
- M 2-3 Carboxy 3 aminopropyl-L histidine - + S-Adenosyl-L-methionine → H+ + M 2 3 Carboxy 3-methylammonio propyl L histidine - + S-Adenosyl-L-homocysteine in the cytosol. R diphthine - synthase (EC 2.1.1.98), no gene assigned.
- H2O + L-Methionine → M Methanethiol - + 2-Oxobutanoate + Ammonium in the cytosol. Methionine g lyase (EC 4.4.1.11), no gene assigned.